Th17_SpecificModel_matlab (HelikarLab/COMO): Transport, peroxisomal
Organism: Homo sapiens
146 reactions and 11 genes.

reaction | equation | compartment | EC | gene rule | PMID
ADPACtx | Adipic Acid [peroxisome] <-> Adipic Acid [cytoplasm] | several | - | - | -
C10DCCACT: Transport of sebacoyl carnitine into cytosol | Sebacoyl Carnitine [peroxisome] <-> Sebacoyl Carnitine [cytoplasm] | several | - | SLC25A20 | -
C12DCTD: Transport of Dodecanedioic Acid by Diffusion | Dodecanedioic Acid [peroxisome] <-> Dodecanedioic Acid [cytoplasm] | several | - | - | -
C4DCCACT: Transport of succinyl carnitine into cytosol | Succinyl Carnitine [peroxisome] <-> Succinyl Carnitine [cytoplasm] | several | - | SLC25A20 | -
C6DCCACT: Transport of adipoyl carnitine into cytosol | Adipoyl Carnitine [peroxisome] <-> Adipoyl Carnitine [cytoplasm] | several | - | SLC25A20 | -
FAOXC12DCTc: Transport of Dodecanedioyl Carnitine into Cytosol | Dodecanedioyl Carnitine [peroxisome] <-> Dodecanedioyl Carnitine [cytoplasm] | several | - | SLC25A20 | -
HEXDICOAACBPx: Transport of Hexadecanedioyl Coa | Hexadecanedioyl Coenzyme A [endoplasmic_reticulum] -> Hexadecanedioyl Coenzyme A [peroxisome] | several | - | DBI | -
PCRNtc: Transport into the cytosol from peroxisome (carnitine) | O-Propanoylcarnitine [peroxisome] -> O-Propanoylcarnitine [cytoplasm] | several | - | - | -
SEBACIDtx | Sebacicacid [peroxisome] <-> Sebacicacid [cytoplasm] | several | - | - | -
SUBEACtx | Suberic Acid [peroxisome] <-> Suberic Acid [cytoplasm] | several | - | - | -
SUBERCACT: Transport of suberyl carnitine into cytosol | Suberyl Carnitine [peroxisome] <-> Suberyl Carnitine [cytoplasm] | several | - | SLC25A20 | -
3HADPACtxc: Transport of 3-Hydroxy-Adipate, Peroxisomal | 3-Hydroxy-Adipate [peroxisome] -> 3-Hydroxy-Adipate [cytoplasm] | several | - | - | -
3OHSEBACtxc: Transportof 3-Hydroxy-Sebacic Acid, Peroxisomal | 3-Hydroxy-Sebacic Acid [peroxisome] -> 3-Hydroxy-Sebacic Acid [cytoplasm] | several | - | - | -
3OHSUBACtxc: Transport of 3-Hydoxy-Suberic Acid, Peroxisomal | 3-Hydoxy-Suberic Acid [peroxisome] -> 3-Hydoxy-Suberic Acid [cytoplasm] | several | - | - | -
5A2OPNTNtx: Transport of 5-Amino-2-Oxopentanoic Acid, Peroxisome | 5-Amino-2-Oxopentanoic Acid [peroxisome] <-> 5-Amino-2-Oxopentanoic Acid [cytoplasm] | several | - | - | -
5G2OXPTtx: Transport of 5-Guanidino-2-Oxopentanoic Acid, Peroxisomal | 5-Guanidino-2-Oxopentanoic Acid [peroxisome] <-> 5-Guanidino-2-Oxopentanoic Acid [cytoplasm] | several | - | - | -
ACACtx: Acetoacetate transport via diffusion, glyoxysome | Acetoacetate [cytoplasm] <-> Acetoacetate [peroxisome] | several | - | - | -
ACALDtx: Acetaldehyde transport via diffusion, glyoxysome | Acetaldehyde [peroxisome] <-> Acetaldehyde [cytoplasm] | several | - | - | -
ADPtx: ADP transporter, peroxisomal | ADP [cytoplasm] <-> ADP [peroxisome] | several | - | - | -
ADRNCOAtx: Fatty acid intracellular transport | Adrenoyl Coenzyme A [cytoplasm] <-> Adrenoyl Coenzyme A [peroxisome] | several | - | - | -
AKGtp: AKG transporter  peroxisome | 2-Oxoglutarate [cytoplasm] <-> 2-Oxoglutarate [peroxisome] | several | - | - | -
r1148: Active transport | 2-Oxoglutarate [cytoplasm] + Isocitric Acid [peroxisome] <-> 2-Oxoglutarate [peroxisome] + Isocitric Acid [cytoplasm] | several | - | - | -
HMR_6986 | Isocitric Acid [cytoplasm] <-> Isocitric Acid [peroxisome] | several | - | - | -
r1147 | 2-Oxoglutarate [cytoplasm] + Isocitric Acid [mitochondrion] <-> 2-Oxoglutarate [mitochondrion] + Isocitric Acid [cytoplasm] | several | - | SLC25A1 | -
AMPtp: AMP transporter, peroxisome | AMP [cytoplasm] <-> AMP [peroxisome] | several | - | - | -
ARACHCOAtx: Fatty acid intracellular transport | Arachidoyl Coenzyme A [cytoplasm] <-> Arachidoyl Coenzyme A [peroxisome] | several | - | - | -
ARACHDCOAtx: Fatty acid intracellular transport | Arachidonoyl Coenzyme A [cytoplasm] <-> Arachidonoyl Coenzyme A [peroxisome] | several | - | - | -
ARG_Dtx: Transport of D-Arginine, Peroxisome | D-Arginine [cytoplasm] <-> D-Arginine [peroxisome] | several | - | - | -
ASPDxt: D-aspartate transport, peroxisomal | D-Aspartate [peroxisome] <-> D-Aspartate [cytoplasm] | several | - | - | -
ATPtx: ATP transporter, peroxisomal | ATP [cytoplasm] <-> ATP [peroxisome] | several | - | - | -
C02592tx: Transprot of Taurolithocholate, Peroxisomal | Taurolithocholate [cytoplasm] <-> Taurolithocholate [peroxisome] | several | - | - | -
C03990tx: Transport of Lithocholate, Intracellular | Lithocholate [peroxisome] <-> Lithocholate [cytoplasm] | several | - | - | -
C226COAtx: Fatty acid intracellular transport | Cervonyl Coenzyme A [cytoplasm] <-> Cervonyl Coenzyme A [peroxisome] | several | - | - | -
C2tcx | O-Acetylcarnitine [peroxisome] <-> O-Acetylcarnitine [cytoplasm] | several | - | SLC25A20 | -
C9BRxtc: Transport of dimethylnonanoylcarnitine from peroxisomes to cytosol | 4,8-Dimethylnonanoyl Carnitine [peroxisome] <-> 4,8-Dimethylnonanoyl Carnitine [cytoplasm] | several | - | SLC25A20 | -
CLPNDCOAtx: Fatty acid intracellular transport | Docosa-7,10,13,16,19-All-Cis-Pentaenoyl Coenzyme A [cytoplasm] <-> Docosa-7,10,13,16,19-All-Cis-Pentaenoyl Coenzyme A [peroxisome] | several | - | - | -
CO2tp: CO2 peroxisomal transport | CO2 [cytoplasm] <-> CO2 [peroxisome] | several | - | - | -
COAtp: Coenzyme A transport, peroxisomal | CoA [cytoplasm] <-> CoA [peroxisome] | several | - | - | -
CRNtx: Carnitine transport peroxisome to mitochondria | 4,8-Dimethylnonanoyl Carnitine [peroxisome] <-> 4,8-Dimethylnonanoyl Carnitine [mitochondrion] | several | - | - | -
DCSPTN1COAtx: Fatty acid intracellular transport | (4Z,7Z,10Z,13Z,16Z)-Docosapentaenoyl Coenzyme A [cytoplasm] <-> (4Z,7Z,10Z,13Z,16Z)-Docosapentaenoyl Coenzyme A [peroxisome] | several | - | - | -
DGCHOLtx: Bile acid intracellular transport | Glycochenodeoxycholate [peroxisome] <-> Glycochenodeoxycholate [cytoplasm] | several | - | - | -
DHCHOLESTANATEtm: Lipid, flip-flop intracellular transport | 3Alpha,7Alpha-Dihydroxy-5Beta-Cholestanate [mitochondrion] <-> 3Alpha,7Alpha-Dihydroxy-5Beta-Cholestanate [peroxisome] | several | - | - | 12840657
ETOHtx: Ethanol transport via diffusion, glyoxysome | Ethanol [cytoplasm] <-> Ethanol [peroxisome] | several | - | - | -
FADH2tx: FADH2 transport, glyoxysome | FADH2 [cytoplasm] <-> FADH2 [peroxisome] | several | - | - | -
FADtx: FAD transport by free diffusion, glyoxysome | FAD [cytoplasm] <-> FAD [peroxisome] | several | - | - | -
FORMCOAtx: Formyl coa transport | Formyl Coenzyme A [peroxisome] <-> Formyl Coenzyme A [cytoplasm] | several | - | - | -
FRDPtc: Lipid, flip-flop intracellular transport | Farnesyl Diphosphate [peroxisome] <-> Farnesyl Diphosphate [cytoplasm] | several | - | - | 12840657, 14713247, 12121718
FRDPtr: Lipid, flip-flop intracellular transport | Farnesyl Diphosphate [peroxisome] <-> Farnesyl Diphosphate [endoplasmic_reticulum] | several | - | - | 12840657, 14713247, 12121718
GCHOLAtx: Bile acid intracellular transport | Glycocholate [peroxisome] <-> Glycocholate [cytoplasm] | several | - | - | -
GLXtp: Glyoxylate transport  peroxisomal | Glyoxylate [cytoplasm] <-> Glyoxylate [peroxisome] | several | - | - | -
GLYCLTtp: Glycolate transport, glyoxysome | Glycolate [cytoplasm] -> Glycolate [peroxisome] | several | - | - | -
GLYtp: Glycine passive transport to peroxisome | Glycine [cytoplasm] <-> Glycine [peroxisome] | several | - | - | -
H2O2tp: Hydrogen peroxide transport via diffusion, glyoxysome | Hydrogen Peroxide [cytoplasm] <-> Hydrogen Peroxide [peroxisome] | several | - | - | -
H2Otp: H2O transport  peroxisomal | H2O [cytoplasm] <-> H2O [peroxisome] | several | - | - | -
HDD2COAtx: Hdd2coa intracellular transport | Trans-Hexadec-2-Enoyl Coenzyme A [cytoplasm] <-> Trans-Hexadec-2-Enoyl Coenzyme A [peroxisome] | several | - | - | -
HEXCCOAtx: Fatty acid intracellular transport | Hexacosanoyl Coenzyme A [cytoplasm] <-> Hexacosanoyl Coenzyme A [peroxisome] | several | - | - | -
HMGCOAtx: Hydroxymethylglutaryl-CoA reversible peroxisomal transport | Hydroxymethylglutaryl Coenzyme A [cytoplasm] <-> Hydroxymethylglutaryl Coenzyme A [peroxisome] | several | - | - | -
HMR_1104: HMR 1104 | Leukotriene B4 [cytoplasm] <-> Leukotriene B4 [peroxisome] | several | - | - | -
HMR_1135: HMR 1135 | W-Carboxy Leukotriene B4 [cytoplasm] <-> W-Carboxy Leukotriene B4 [peroxisome] | several | - | - | -
HMR_1242: HMR 1242 | 20-COOH-10,11-Dihydro-Leukotriene B4 [cytoplasm] <-> 20-COOH-10,11-Dihydro-Leukotriene B4 [peroxisome] | several | - | - | -
HMR_1283: HMR 1283 | 10,11-Dihydro-12-Epi-Leukotriene B4 [cytoplasm] <-> 10,11-Dihydro-12-Epi-Leukotriene B4 [peroxisome] | several | - | - | -
HMR_1623: HMR 1623 | 3Alpha,7Alpha,12Alpha-Trihydroxy-5Beta-Cholestanoate [cytoplasm] <-> 3Alpha,7Alpha,12Alpha-Trihydroxy-5Beta-Cholestanoate [peroxisome] | several | - | - | -
THCHOLSTOICtm: Lipid, flip-flop intracellular transport | 3Alpha,7Alpha,12Alpha-Trihydroxy-5Beta-Cholestanoate [mitochondrion] <-> 3Alpha,7Alpha,12Alpha-Trihydroxy-5Beta-Cholestanoate [peroxisome] | several | - | - | 12840657
HMR_1665: Cholate Coenzyme A Ligase | Cholate [peroxisome] -> Cholate [cytoplasm] | several | - | SLC27A5 or SLC27A2 | -
HMR_1701: HMR 1701 | 3Alpha,7Alpha-Dihydroxy-5Beta-Cholestanoyl Coenzyme A [cytoplasm] <-> 3Alpha,7Alpha-Dihydroxy-5Beta-Cholestanoyl Coenzyme A [peroxisome] | several | - | - | -
HMR_1758: HMR 1758 | 25(R)Tetrahca Coenzyme A [cytoplasm] -> 25(R)Tetrahca Coenzyme A [peroxisome] | several | - | - | -
HMR_1759: HMR 1759 | 3,7,24Thca Coenzyme A [cytoplasm] -> 3,7,24Thca Coenzyme A [peroxisome] | several | - | - | -
HMR_3106: HMR 3106 | Acetyl Coenzyme A [cytoplasm] <-> Acetyl Coenzyme A [peroxisome] | several | - | - | -
HMR_3478: HMR 3478 | Phytanate [cytoplasm] -> Phytanate [peroxisome] | several | - | - | -
HMR_3867: HMR 3867 | Formaldehyde [cytoplasm] <-> Formaldehyde [peroxisome] | several | - | - | -
HMR_4790: HMR 4790 | L-Alanine [cytoplasm] <-> L-Alanine [peroxisome] | several | - | 8041 | -
HMR_9678 | Hexadecanoate (N-C16:0) [peroxisome] -> Hexadecanoate (N-C16:0) [cytoplasm] | several | - | - | -
HMR_9679 | Acetate [peroxisome] <-> Acetate [cytoplasm] | several | - | - | -
HMR_9680: Oxaloacetate transport, glycosomal | Oxaloacetate [peroxisome] <-> Oxaloacetate [cytoplasm] | several | - | - | -
HPYRtp: Hydroxypyruate transport, peroxisomal | 3-Hydroxypyruvate [cytoplasm] <-> 3-Hydroxypyruvate [peroxisome] | several | - | - | -
Htx: H transporter, peroxisome | H+ [cytoplasm] <-> H+ [peroxisome] | several | - | - | -
HXANtx: Hypoxanthine diffusion in peroxisome | Hypoxanthine [cytoplasm] -> Hypoxanthine [peroxisome] | several | - | - | -
HXAt2: Transport of Hexanoate (N-C6:0), Peroxisome | Hexanoate (N-C6:0) [peroxisome] <-> Hexanoate (N-C6:0) [cytoplasm] | several | - | - | -
HXCOAtx: Transport of Hexanoate, Peroxisome | Hexanoyl Coenzyme A (N-C6:0Coenzyme A) [peroxisome] <-> Hexanoyl Coenzyme A (N-C6:0Coenzyme A) [cytoplasm] | several | - | - | -
IPDPtx: Isopentenyl diphosphate transport (peroxisome) | Isopentenyl Diphosphate [peroxisome] <-> Isopentenyl Diphosphate [cytoplasm] | several | - | - | -
LACLt: Lactate transport | (S)-Lactate [peroxisome] -> (S)-Lactate [cytoplasm] | several | - | - | -
r2516: Major Facilitator(MFS) TCDB:2.A.1.13.1 | H+ [peroxisome] + (S)-Lactate [peroxisome] <-> H+ [cytoplasm] + (S)-Lactate [cytoplasm] | several | - | SLC16A1 | -
LGNCCOAtx: Fatty acid intracellular transport | Tetracosanoyl Coenzyme A [cytoplasm] <-> Tetracosanoyl Coenzyme A [peroxisome] | several | - | - | -
LPIPECOLtx: Transport of L-Pipecolic Acid by Sodium Symport, Intracellular | L-Pipecolic Acid [cytoplasm] + Sodium [cytoplasm] <-> L-Pipecolic Acid [peroxisome] + Sodium [peroxisome] | several | - | - | -
LYStip: L-lysine transport, peroxisomal (irreversible) | L-Lysine [cytoplasm] -> L-Lysine [peroxisome] | several | - | - | -
MAL_Ltx: Transport reaction for malate | (S)-Malate [peroxisome] <-> (S)-Malate [cytoplasm] | several | - | - | -
NADHtpu: NADH transporter, peroxisome | NADH [cytoplasm] -> NADH [peroxisome] | several | - | - | -
NADPHtxu: NADPH transport, glyoxysome | NADPH [cytoplasm] -> NADPH [peroxisome] | several | - | - | -
NADPtxu: NADP transport, glyoxysome | NADP+ [peroxisome] -> NADP+ [cytoplasm] | several | - | - | -
NADtx: Nad transport, glycosomal | NAD+ [cytoplasm] <-> NAD+ [peroxisome] | several | - | - | -
NAtx: Sodium transport via diffusion (perioxisome) | Sodium [cytoplasm] <-> Sodium [peroxisome] | several | - | - | -
NH4tp: Ammonia peroxisomal transport | Ammonium [cytoplasm] <-> Ammonium [peroxisome] | several | - | - | -
NRVNCCOAtx: Fatty acid intracellular transport | Cis-15-Tetracosenoyl Coenzyme A [cytoplasm] <-> Cis-15-Tetracosenoyl Coenzyme A [peroxisome] | several | - | - | -
O2Stx: Superoxide anion transport via diffusion (peroxisome) | Superoxide [cytoplasm] <-> Superoxide [peroxisome] | several | - | - | -
O2tp: O2 transport glycosome | Oxygen [cytoplasm] <-> Oxygen [peroxisome] | several | - | - | -
OCCOAtx: Fatty acid intracellular transport | Octanoyl Coenzyme A (N-C8:0 Coenzyme A) [cytoplasm] <-> Octanoyl Coenzyme A (N-C8:0 Coenzyme A) [peroxisome] | several | - | - | -
ODECOAtx: Fatty acid intracellular transport | Octadecenoyl Coenzyme A (N-C18:1 Coenzyme A) [cytoplasm] <-> Octadecenoyl Coenzyme A (N-C18:1 Coenzyme A) [peroxisome] | several | - | - | -
OXAtp: Oxalate transport out of peroxisome | Oxalate [peroxisome] -> Oxalate [cytoplasm] | several | - | - | -
PItx: Phosphate transporter, peroxisome | Orthophosphate [cytoplasm] <-> Orthophosphate [peroxisome] | several | - | - | -
PMTCOAtx: Fatty acid intracellular transport | Palmitoyl Coenzyme A (N-C16:0 Coenzyme A) [cytoplasm] <-> Palmitoyl Coenzyme A (N-C16:0 Coenzyme A) [peroxisome] | several | - | - | -
PPItx: Diphosphate transporter, peroxisome | Diphosphate [cytoplasm] <-> Diphosphate [peroxisome] | several | - | - | -
PRISTANALtx: Pristanal peroxisomal transport | Pristanal [peroxisome] <-> Pristanal [cytoplasm] | several | - | - | 11591435
PRISTtx: Prist peroxisomal transport | Pristanic Acid [peroxisome] <-> Pristanic Acid [cytoplasm] | several | - | - | 11591435
r0954: MCT 1 Transport reaction | (R)-Mevalonate [cytoplasm] <-> (R)-Mevalonate [peroxisome] | several | - | SLC16A1 | -
r0990: Postulated transport reaction | Choloyl Coenzyme A [peroxisome] <-> Choloyl Coenzyme A [cytoplasm] | several | - | - | -
r1012: Postulated transport reaction | ATP [endoplasmic_reticulum] + 3Alpha,7Alpha-Dihydroxy-5Beta-Cholestanoyl Coenzyme A [endoplasmic_reticulum] + H2O [endoplasmic_reticulum] -> ADP [endoplasmic_reticulum] + 3Alpha,7Alpha-Dihydroxy-5Beta-Cholestanoyl Coenzyme A [peroxisome] + H+ [endoplasmic_reticulum] + Orthophosphate [endoplasmic_reticulum] | several | - | - | -
r1014: Postulated transport reaction | ATP [endoplasmic_reticulum] + (25R)-3Alpha,7Alpha,12Alpha-Trihydroxy-5Beta-Cholestan-26-Oyl Coenzyme A [endoplasmic_reticulum] + H2O [endoplasmic_reticulum] -> ADP [endoplasmic_reticulum] + (25R)-3Alpha,7Alpha,12Alpha-Trihydroxy-5Beta-Cholestan-26-Oyl Coenzyme A [peroxisome] + H+ [endoplasmic_reticulum] + Orthophosphate [endoplasmic_reticulum] | several | - | - | -
r1019: Postulated transport reaction | Chenodeoxycholoyl Coenzyme A [peroxisome] <-> Chenodeoxycholoyl Coenzyme A [cytoplasm] | several | - | - | -
r1292: Postulated transport reaction | Propanoyl Coenzyme A [cytoplasm] <-> Propanoyl Coenzyme A [peroxisome] | several | - | - | -
r1428: Free diffusion | Dihydroxyacetone Phosphate [cytoplasm] <-> Dihydroxyacetone Phosphate [peroxisome] | several | - | - | -
r1429 | Glycerol 3-Phosphate [cytoplasm] <-> Glycerol 3-Phosphate [peroxisome] | several | - | - | -
r2517: ATP-binding Cassette (ABC) TCDB:3.A.1.203.1 | ATP [cytoplasm] + H2O [cytoplasm] + 3Alpha,7Alpha,12Alpha-Trihydroxy-5Beta-Cholestanoate [cytoplasm] -> ADP [cytoplasm] + H+ [cytoplasm] + Orthophosphate [cytoplasm] + 3Alpha,7Alpha,12Alpha-Trihydroxy-5Beta-Cholestanoate [peroxisome] | several | - | ABCD3 | -
r2518: ATP-binding Cassette (ABC) TCDB:3.A.1.203.1 | ATP [cytoplasm] + 3Alpha,7Alpha-Dihydroxy-5Beta-Cholestanate [cytoplasm] + H2O [cytoplasm] -> ADP [cytoplasm] + 3Alpha,7Alpha-Dihydroxy-5Beta-Cholestanate [peroxisome] + H+ [cytoplasm] + Orthophosphate [cytoplasm] | several | - | ABCD3 | -
SARCStp: Sarcosine transport (peroxisomal) | Sarcosine [cytoplasm] -> Sarcosine [peroxisome] | several | - | - | -
SCP21cx: Transport of phytanoylcoa from cytosol to peroxisomes. | ATP [cytoplasm] + H2O [cytoplasm] + Phytanoyl Coenzyme A [cytoplasm] -> ADP [cytoplasm] + H+ [cytoplasm] + Phytanoyl Coenzyme A [peroxisome] + Orthophosphate [cytoplasm] | several | - | ABCD3 | -
SCP21x: Sterol carrier protein 2 | Phytanoyl Coenzyme A [cytoplasm] <-> Phytanoyl Coenzyme A [peroxisome] | several | - | SCP2 | -
SCP22x: Sterol carrier protein 2 | 4,8 Dimethylnonanoyl Coenzyme A [cytoplasm] <-> 4,8 Dimethylnonanoyl Coenzyme A [peroxisome] | several | - | SCP2 | -
SERtp: L-serine transport, peroxisomal | L-Serine [cytoplasm] <-> L-Serine [peroxisome] | several | - | - | -
STCOAtx: Fatty acid intracellular transport | Stearoyl Coenzyme A (N-C18:0 Coenzyme A) [cytoplasm] <-> Stearoyl Coenzyme A (N-C18:0 Coenzyme A) [peroxisome] | several | - | - | -
SUCCtp: Succinate transporter, peroxisome | Succinate [cytoplasm] <-> Succinate [peroxisome] | several | - | - | -
TCHOLAtx: Bile acid intracellular transport | Taurocholic acid [peroxisome] <-> Taurocholic acid [cytoplasm] | several | - | - | -
TDCHOLAtx: Bile acid intracellular transport | Taurochenodeoxycholate [peroxisome] <-> Taurochenodeoxycholate [cytoplasm] | several | - | - | -
TETHEX3COAtx: Fatty acid intracellular transport | Tetracosa-6,9,12,15,18,21-All-Cis-Hexaenoyl Coenzyme A [cytoplasm] <-> Tetracosa-6,9,12,15,18,21-All-Cis-Hexaenoyl Coenzyme A [peroxisome] | several | - | - | -
TETPENT3COAtx: Fatty acid intracellular transport | (9Z,12Z,15Z,18Z,21Z)-Tetracosapentaenoyl Coenzyme A [cytoplasm] <-> (9Z,12Z,15Z,18Z,21Z)-Tetracosapentaenoyl Coenzyme A [peroxisome] | several | - | - | -
TETPENT6COAtx: Fatty acid intracellular transport | Tetracosa-6,9,12,15,18-All-Cis-Pentaenoyl Coenzyme A [cytoplasm] <-> Tetracosa-6,9,12,15,18-All-Cis-Pentaenoyl Coenzyme A [peroxisome] | several | - | - | -
TETTET6COAtx: Fatty acid intracellular transport | (9Z,12Z,15Z,18Z)-Tetracosatetraenoyl Coenzyme A [cytoplasm] <-> (9Z,12Z,15Z,18Z)-Tetracosatetraenoyl Coenzyme A [peroxisome] | several | - | - | -
THP2Ctp: 2,3,4,5-Tetrahydropyridine-2-carboxylate transport, peroxisomal | 1-Piperideine-6-Carboxylate [cytoplasm] <-> 1-Piperideine-6-Carboxylate [peroxisome] | several | - | - | -
TMNDNCCOAtx: Fatty acid intracellular transport | Eicosa-5,8,11,14,17-All-Cis-Pentaenoyl Coenzyme A [cytoplasm] <-> Eicosa-5,8,11,14,17-All-Cis-Pentaenoyl Coenzyme A [peroxisome] | several | - | - | -
URATEtx: Urate export from peroxisome | Urate [peroxisome] -> Urate [cytoplasm] | several | - | - | -
XANtx: Xanthine diffusion in peroxisome | Xanthine [cytoplasm] -> Xanthine [peroxisome] | several | - | - | -
C4tcx: Transport of Bytyrylcarnitine from Peroxisomes | Butyryl Carnitine [peroxisome] <-> Butyryl Carnitine [cytoplasm] | several | - | SLC25A20 | -
C4x: Esterification of Butyrylcoa to Butyrylcarnitine for Transport | Butanoyl Coenzyme A + L-Carnitine <-> Butyryl Carnitine + CoA | peroxisome | - | CROT | -
C6COAt: Esterification of Of Hexanoylcoa for Transport into Cytosol | L-Carnitine + Hexanoyl Coenzyme A (N-C6:0Coenzyme A) <-> Hexanoyl Carnitine + CoA | peroxisome | - | CROT | -
C6CRNtcx: Transport of Hexanoylcarnitine into Cytosol | Hexanoyl Carnitine [peroxisome] <-> Hexanoyl Carnitine [cytoplasm] | several | - | SLC25A20 | -
CRNCAR3tp: Carnitine-propcarnitine carrier, peroxisomal | L-Carnitine [cytoplasm] + O-Propanoylcarnitine [peroxisome] -> L-Carnitine [peroxisome] + O-Propanoylcarnitine [cytoplasm] | several | - | - | -
CRNrtx | L-Carnitine [cytoplasm] <-> L-Carnitine [peroxisome] | several | - | - | -
r0999: Facilitated diffusion | L-Carnitine [cytoplasm] + L-Palmitoylcarnitine [peroxisome] <-> L-Carnitine [peroxisome] + L-Palmitoylcarnitine [cytoplasm] | several | - | - | -
r1006: Facilitated diffusion | Malonyl-Carnitin [cytoplasm] + L-Carnitine [peroxisome] -> Malonyl-Carnitin [peroxisome] + L-Carnitine [cytoplasm] | several | - | - | -
CRNCARtp: Carnitine acetylcarnitine carrier  peroxisomal | O-Acetylcarnitine [peroxisome] + L-Carnitine [cytoplasm] -> O-Acetylcarnitine [cytoplasm] + L-Carnitine [peroxisome] | several | - | CRAT | -
r0997: COT Facilitated diffusion | Octanoyl Carnitine [peroxisome] + L-Carnitine [cytoplasm] -> Octanoyl Carnitine [cytoplasm] + L-Carnitine [peroxisome] | several | - | CROT | -
r1003: Facilitated diffusion | L-Carnitine [cytoplasm] + Linoleyl Carnitine [peroxisome] -> L-Carnitine [peroxisome] + Linoleyl Carnitine [cytoplasm] | several | - | - | -
r1007: Facilitated diffusion | C20:4 Carnitine [endoplasmic_reticulum] + L-Carnitine [cytoplasm] <-> C20:4 Carnitine [cytoplasm] + L-Carnitine [endoplasmic_reticulum] | several | - | - | -
HMR_9179: HMR 9179 | D-Ornithine [cytoplasm] <-> D-Ornithine [peroxisome] | several | - | - | -
ORN_Dtx: Transport of Ornithine, Peroxisomal | H+ [cytoplasm] + D-Ornithine [peroxisome] <-> H+ [peroxisome] + D-Ornithine [cytoplasm] | several | - | - | -
PRISTCOAtcx: Transport of pristanoylcoa from cytosol to peroxisomes. | ATP [cytoplasm] + H2O [cytoplasm] + Pristanoyl Coenzyme A [cytoplasm] -> ADP [cytoplasm] + H+ [cytoplasm] + Orthophosphate [cytoplasm] + Pristanoyl Coenzyme A [peroxisome] | several | - | ABCD3 | -
PRISTCOAtx: Pristcoa peroxisomal transport | Pristanoyl Coenzyme A [peroxisome] <-> Pristanoyl Coenzyme A [cytoplasm] | several | - | - | 11591435

Genes: SLC25A20, DBI, CROT, CRAT, SLC27A5, SLC27A2, 8041, ABCD3, SLC16A1, SLC25A1, SCP2